Lysine metabolism in an organism or community that the file does not name
Subsystem of Psychrobacter_sp_S10_bc08_testmultiplegenomes (TheMEMOLab/SalmonMicrobialGenomeAtlas_SMGA), a genome-scale metabolic model of an organism or community that the file does not name. It holds 11 reactions and 9 genes.

1. 5-Aminopentanamide amidohydrolase, EC 3.5.1.30
   5-Aminopentanamide + H2O → 5-Aminopentanoate + Ammonium  (cytosol)
   Genes: Psychrobacter_sp._S10_bc08__testmultiplegenomes.RAST.CDS.1947

2. dihydrodipicolinate synthase
   L-Aspartate 4-semialdehyde + Pyruvate → 2,3-Dihydrodipicolinate + 2 H2O + H+  (cytosol)
   Genes: Psychrobacter_sp._S10_bc08__testmultiplegenomes.RAST.CDS.625

3. dihydrodipicolinate reductase (NADPH), EC 1.3.1.26
   2,3-Dihydrodipicolinate + H+ + NADPH → NADP+ + 2,3,4,5-Tetrahydrodipicolinate  (cytosol)
   Genes: Psychrobacter_sp._S10_bc08__testmultiplegenomes.RAST.CDS.774

4. 2,3,4,5-Tetrahydrodipicolinate:NAD+ oxidoreductase
   NAD+ + 2,3,4,5-Tetrahydrodipicolinate ⇌ 2,3-Dihydrodipicolinate + H+ + NADH  (cytosol)
   Genes: Psychrobacter_sp._S10_bc08__testmultiplegenomes.RAST.CDS.774

5. tetrahydrodipicolinate succinylase, EC 2.3.1.117
   H2O + Succinyl-CoA + 2,3,4,5-Tetrahydrodipicolinate → CoA + N-Succinyl-2-L-amino-6-oxoheptanedioate  (cytosol)
   Genes: Psychrobacter_sp._S10_bc08__testmultiplegenomes.RAST.CDS.1776

6. succinyldiaminopimelate transaminase, EC 2.6.1.17
   2-Oxoglutarate + N-Succinyl-LL-2,6-diaminoheptanedioate ⇌ L-glutamate + N-Succinyl-2-L-amino-6-oxoheptanedioate  (cytosol)
   Genes: Psychrobacter_sp._S10_bc08__testmultiplegenomes.RAST.CDS.294

7. L-2-Amino-6-oxopimelate conversion to 2,3,4,5-Tetrahydrodipicolinate (spontaneous)
   L-2-Amino-6-oxopimelate → H2O + H+ + 2,3,4,5-Tetrahydrodipicolinate  (cytosol)

8. succinyl-diaminopimelate desuccinylase, EC 3.5.1.18
   H2O + N-Succinyl-LL-2,6-diaminoheptanedioate → LL-2,6-Diaminoheptanedioate + Succinate  (cytosol)
   Genes: Psychrobacter_sp._S10_bc08__testmultiplegenomes.RAST.CDS.103

9. diaminopimelate epimerase, EC 5.1.1.7
   LL-2,6-Diaminoheptanedioate ⇌ meso-2,6-Diaminoheptanedioate  (cytosol)
   Genes: Psychrobacter_sp._S10_bc08__testmultiplegenomes.RAST.CDS.544

10. diaminopimelate decarboxylase, EC 4.1.1.20
   meso-2,6-Diaminoheptanedioate + H+ → CO2 + L-lysine  (cytosol)
   Genes: Psychrobacter_sp._S10_bc08__testmultiplegenomes.RAST.CDS.545

11. Lysine 2,3-aminomutase (EC 5.4.3.2)
   L-lysine ⇌ (3S)-3,6-Diaminohexanoate  (cytosol)
   Genes: Psychrobacter_sp._S10_bc08__testmultiplegenomes.RAST.CDS.1406

Genes: Psychrobacter_sp._S10_bc08__testmultiplegenomes.RAST.CDS.1947, Psychrobacter_sp._S10_bc08__testmultiplegenomes.RAST.CDS.545, Psychrobacter_sp._S10_bc08__testmultiplegenomes.RAST.CDS.544, Psychrobacter_sp._S10_bc08__testmultiplegenomes.RAST.CDS.774, Psychrobacter_sp._S10_bc08__testmultiplegenomes.RAST.CDS.625, Psychrobacter_sp._S10_bc08__testmultiplegenomes.RAST.CDS.1406, Psychrobacter_sp._S10_bc08__testmultiplegenomes.RAST.CDS.103, Psychrobacter_sp._S10_bc08__testmultiplegenomes.RAST.CDS.294, Psychrobacter_sp._S10_bc08__testmultiplegenomes.RAST.CDS.1776